One subsystem of filtered-Reactions.tbl (DriesClose/Validation-PaRMMoSaHN), a genome-scale metabolic model of an organism or community that the file does not name: 13 reactions and 6 genes.

1. glutathione gamma-glutamylaminopeptidase, EC 3.4.19.13
   H2O + GSH => L-Glutamate + Cys-Gly  (cytosol)
   Genes: NOEMGP_11030 or NOEMGP_12255 or NOEMGP_15245 or NOEMGP_22290
   KEGG R00494; MetaNetX MNXR100136

2. L-alanyl-gamma-L-glutamate peptidase, EC 3.4.13.18
   H2O + L-alanine-L-glutamate <=> L-Glutamate + L-Alanine  (cytosol)
   Genes: NOEMGP_02995 or NOEMGP_09650
   MetaNetX MNXR101011

3. L-cysteinylglycine dipeptidase, EC 3.4.13.18
   H2O + Cys-Gly => L-Cysteine + Glycine  (cytosol)
   Genes: NOEMGP_02995 or NOEMGP_09650
   KEGG R00899; MetaNetX MNXR95828

4. Nalpha-(beta-alanyl)-L-histidine hydrolase, EC 3.4.13.18
   H2O + Carnosine <=> beta-Alanine + L-Histidine  (cytosol)
   Genes: NOEMGP_02995 or NOEMGP_09650
   KEGG R01166; MetaNetX MNXR106849

5. alpha-Aminobutyryl histidine hydrolase, EC 3.4.13.18
   H2O + Homocarnosine <=> L-Histidine + GABA  (cytosol)
   Genes: NOEMGP_02995 or NOEMGP_09650
   KEGG R01992; MetaNetX MNXR95133

6. aminopeptidase, EC 3.4.13.18
   H2O + ala-L-asp-L => L-Aspartate + L-Alanine  (cytosol)
   Genes: NOEMGP_02995 or NOEMGP_09650
   MetaNetX MNXR123344

7. aminopeptidase, EC 3.4.13.18
   H2O + Gly-Met => L-Methionine + Glycine  (cytosol)
   Genes: NOEMGP_02995 or NOEMGP_09650
   MetaNetX MNXR123343

8. aminopeptidase, EC 3.4.13.18
   H2O + gly-asp-L => L-Aspartate + Glycine  (cytosol)
   Genes: NOEMGP_02995 or NOEMGP_09650
   MetaNetX MNXR123354

9. aminopeptidase, EC 3.4.13.18
   H2O + Ala-Gln => L-Glutamine + L-Alanine  (cytosol)
   Genes: NOEMGP_02995 or NOEMGP_09650
   MetaNetX MNXR123345

10. aminopeptidase, EC 3.4.13.18
   H2O + L-alanylglycine => L-Alanine + Glycine  (cytosol)
   Genes: NOEMGP_02995 or NOEMGP_09650
   MetaNetX MNXR123346

11. aminopeptidase, EC 3.4.13.18
   H2O + Ala-His => L-Alanine + L-Histidine  (cytosol)
   Genes: NOEMGP_02995 or NOEMGP_09650
   MetaNetX MNXR123347

12. aminopeptidase, EC 3.4.13.18
   H2O + Ala-Leu => L-Alanine + L-Leucine  (cytosol)
   Genes: NOEMGP_02995 or NOEMGP_09650
   MetaNetX MNXR123348

13. aminopeptidase, EC 3.4.13.18
   H2O + Gly-Gln => L-Glutamine + Glycine  (cytosol)
   Genes: NOEMGP_02995 or NOEMGP_09650
   MetaNetX MNXR123351

Subsystem: glutathione degradation (DUG pathway-yeast)